# Cardiolipin Biosynthesis CL(8:0/11:0/13:0/i-20:0) (SMP0306850)

Organism: Mus musculus
Category: Metabolite Pathway / Metabolic

## Description
Cardiolipin (CL) is an important component of the inner mitochondrial membrane where it constitutes about 20% of the total lipid composition. It is essential for the optimal function of numerous enzymes that are involved in mitochondrial energy metabolism (Wikipedia). Cardiolipin biosynthesis occurs mainly in the mitochondria, but there also exists an alternative synthesis route for CDP-diacylglycerol that takes place in the endoplasmic reticulum. This second route may supplement this pathway. All membrane-localized enzymes are coloured dark green in the image. First, dihydroxyacetone phosphate (or glycerone phosphate) from glycolysis is used by the cytosolic enzyme glycerol-3-phosphate dehydrogenase [NAD(+)] to synthesize sn-glycerol 3-phosphate. Second, the mitochondrial outer membrane enzyme glycerol-3-phosphate acyltransferase esterifies an acyl-group to the sn-1 position of sn-glycerol 3-phosphate to form 1-acyl-sn-glycerol 3-phosphate (lysophosphatidic acid or LPA). Third, the enzyme 1-acyl-sn-glycerol-3-phosphate acyltransferase converts LPA into phosphatidic acid (PA or 1,2-diacyl-sn-glycerol 3-phosphate) by esterifying an acyl-group to the sn-2 position of the glycerol backbone. PA is then transferred to the inner mitochondrial membrane to continue cardiolipin synthesis. Fourth, magnesium-dependent phosphatidate cytidylyltransferase catalyzes the conversion of PA into CDP-diacylglycerol. Fifth, CDP-diacylglycerol--glycerol-3-phosphate 3-phosphatidyltransferase synthesizes phosphatidylglycerophosphate (PGP). Sixth, phosphatidylglycerophosphatase and protein-tyrosine phosphatase dephosphorylates PGP to form phosphatidylglycerol (PG). Last, cardiolipin synthase catalyzes the synthesis of cardiolipin by transferring a phosphatidyl group from a second CDP-diacylglycerol to PG. It requires a divalent metal cation cofactor.

## References
PMID 3027100, PMID 3755721, PMID 3015943, PMID 1721057, PMID 16682971, PMID 16141072